Acacae.tcds.top4.gramPosN.cim8.manual (NoraBeier/cAAMsGEMs_of_SIHUMIx): Fatty Acid Degradation
Organism: an organism or community that the file does not name
5 reactions and 3 genes.
The model file names no subsystems; reactions are grouped by the subsystem or pathway that their identifiers have in BiGG, VMH, KEGG or MetaCyc, so a group may be only a fragment of its pathway.

- Crotonoyl-CoA + H+ + NADH -> Butanoyl-CoA + NAD+ in the cytosol. Acyl-CoA dehydrogenase (butanoyl-CoA) (EC 1.3.1.44, 1.3.1.9, 1.3.99.2), encoded by lcl_CP036345_1_prot_QMW69910_1_154. KEGG R01171; MetaNetX MNXR95305.
- H+ + Trans-Hex-2-enoyl-CoA + NADH <-> Hexanoyl-CoA (n-C6:0CoA) + NAD+ in the cytosol. Acyl-CoA dehydrogenase (hexanoyl-CoA) (EC 1.3.1.44), encoded by lcl_CP036345_1_prot_QMW69910_1_154. MetaNetX MNXR95308.
- NAD+ + Octanoyl-CoA (n-C8:0CoA) <-> H+ + NADH + Trans-Oct-2-enoyl-CoA in the cytosol. Acyl-CoA dehydrogenase (octanoyl-CoA) (EC 1.3.99.3), encoded by lcl_CP036345_1_prot_QMW69910_1_154. MetaNetX MNXR95310.
- NAD+ + Tetradecanoyl-CoA (n-C14:0CoA) <-> H+ + NADH + Trans-Tetradec-2-enoyl-CoA in the cytosol. Acyl-CoA dehydrogenase (tetradecanoyl-CoA) (EC 1.3.99.3), encoded by lcl_CP036345_1_prot_QMW69910_1_154. MetaNetX MNXR95315.
- (S)-3-Hydroxybutanoyl-CoA + 4 H+ -> Crotonyl-CoA + H2O in the cytosol. HBCH, encoded by lcl_CP036345_1_prot_QMW71006_1_1330 or lcl_CP036345_1_prot_QMW71911_1_2297.